One subsystem of Path2Models BMID000000140343, a genome-scale metabolic model of Haemophilus influenzae (strain PittGG): 2 reactions and 3 genes.
The model assigns no subsystems; reactions are grouped by the KEGG pathway of their KEGG reaction, so a group may be only a fragment of its pathway. Arrows are two-way because the pipeline did not curate directions.

1. 4-Nitrophenyl phosphate phosphohydrolase, EC 3.1.3.1, 3.1.3.2, 3.1.3.41
   H2O + 4-nitrophenyl phosphate ⇌ H(+) + 4-nitrophenolate + phosphate  (intracellular)
   Genes: CGSHiGG_05725

2. 3-hydroxy-5-oxohexanoyl-CoA:acetate CoA-transferase, EC 2.8.3.-, 2.8.3.8
   acetate + 3-hydroxy-5- oxohexanoyl-CoA ⇌ acetyl-CoA(4-) + 3-hydroxy-5-oxohexanoate  (intracellular)
   Genes: CGSHiGG_07365 or CGSHiGG_07370

Genes: CGSHiGG_05725, CGSHiGG_07365, CGSHiGG_07370

Subsystem: Aminobenzoate degradation